gibberellin biosynthesis II (early C-3 hydroxylation) in an organism or community that the file does not name
Subsystem of metaCyc (sthiele/pyasp), a genome-scale metabolic model of an organism or community that the file does not name. It holds 5 reactions.
The model file names no subsystems; reactions are grouped by the subsystem or pathway that their identifiers have in BiGG, VMH, KEGG or MetaCyc, so a group may be only a fragment of its pathway.

- GA15: C20H26O5 + 2-oxoglutarate: C5H4O5 + oxygen: O2 <=> GA37: C20H26O6 + succinate: C4H4O4 + CO2: CO2 in the CCO-CYTOSOL. RXN-6522, no gene assigned.
- gibberellin A12: C20H26O4 + 2-oxoglutarate: C5H4O5 + oxygen: O2 <=> GA14: C20H26O5 + succinate: C4H4O4 + CO2: CO2 in the CCO-CYTOSOL. RXN-6544, no gene assigned.
- GA14: C20H26O5 + oxygen: O2 + 2-oxoglutarate: C5H4O5 <=> GA37: C20H26O6 + CO2: CO2 + succinate: C4H4O4 in the CCO-CYTOSOL. RXN-7589, no gene assigned.
- GA37: C20H26O6 + 2-oxoglutarate: C5H4O5 + oxygen: O2 <=> GA36: C20H24O6 + succinate: C4H4O4 + CO2: CO2 + H2O: H2O in the CCO-CYTOSOL. RXN-7590, no gene assigned.
- GA36: C20H24O6 + oxygen: O2 + 2-oxoglutarate: C5H4O5 <=> H+: H + gibberellin A4: C19H23O5 + succinate: C4H4O4 + 2 CO2: CO2 in the CCO-CYTOSOL. RXN-7591, no gene assigned.